AGORA2 Bifidobacterium longum subsp longum 35B: Reactions with no subsystem
Organism: Bifidobacterium longum subsp longum 35B
5 reactions and 8 genes.

- ADP [cytosol] + 4 H+ [extracellular space] + phosphate [cytosol] → ATP [cytosol] + H2O [cytosol] + 3 H+ [cytosol]. ATP synthase (four protons for one ATP) (EC 3.6.3.14), encoded by HMPREF1314_RS01340 and unknown gene and HMPREF1314_RS01345 and unknown genes and HMPREF1314_RS01355 and HMPREF1314_RS01350 and HMPREF1314_RS01360 and unknown gene.
- 2 Fe2+ + H+ + NAD+ ⇌ 2 Fe3+ + NADH in the cytosol. Fe2 NAD oxidoreductase, encoded by HMPREF1314_RS04125.
- 0.0030965 10-Formyltetrahydrofolate + 0.0030965 2-Demethylmenaquinone 8 + 0.0030965 5-Methyltetrahydrofolate + 0.0030965 acyl carrier protein + 0.025011 Peptidoglycan polymer (n subunits) + 0.0030965 Adenosylcobalamin + 0.42793 L-alanine + 0.0030965 S-Adenosyl-L-methionine + 0.2467 L-arginine + 0.20083 L-asparagine + 0.20083 L-aspartate + 40.1102 ATP + 0.0030965 calcium(2+) + 0.0030965 Chloride + 0.010648 cardiolipin (tetraoctadecanoyl, n-C18:0) + 0.010648 cardiolipin (14-methyl-hexadecanoyl, anteiso-C17) + 0.010648 cardiolipin (15-methyl-hexadecanoyl, iso-C17) + 0.0030965 CoA + 0.0030965 Co2+ + 0.084104 CTP + 0.0030965 Cu2+ + 0.076147 L-cysteine + 0.012783 dATP + 0.019255 dCTP + 0.019255 dGTP + DNA replication + 0.012783 dTTP + 0.0030965 FAD + 0.0030965 Fe2+ + 0.0030965 Fe3+ + 0.21909 L-glutamine + 0.21909 L-glutamate + 0.50987 Glycine + 0.001806 glycerol teichoic acid (n=45), linked, unsubstituted + 0.001806 glycerol teichoic acid (n=45), linked, D-ala substituted + 0.001806 glycerol teichoic acid (n=45), linked, glucose substituted + 0.0030965 Reduced glutathione + 0.13541 GTP + 35.5403 H2O + 0.079264 L-histidine + 0.2418 L-isoleucine + 0.0030965 potassium + 0.37539 L-leucine + 0.28544 L-lysine + 0.1278 L-methionine + 0.0030965 magnesium + 0.0030965 Mn2+ + 0.0030965 Menaquinone 8 + 0.0030965 NAD+ + 0.0030965 NADP+ + 0.010648 phosphatidylethanolamine (dioctadecanoyl, n-C18:0) + 0.010648 Phosphatidylethanolamine (14-methyl-hexadecanoyl, anteiso-C17) + 0.010648 Phosphatidylethanolamine (15-methyl-hexadecanoyl, iso-C17) + 0.010648 Phosphatidylglycerol (dioctadecanoyl, n-C18:0) + 0.010648 Phosphatidylglycerol (14-methyl-hexadecanoyl, anteiso-C17) + 0.010648 Phosphatidylglycerol (15-methyl-hexadecanoyl, iso-C17) + 0.15452 L-phenylalanine + 0.0030965 Protoheme + 0.18435 L-proline + Protein biosynthesis + 0.0030965 Putrescine + 0.0030965 Pyridoxal 5-phosphate + 0.0030965 Ubiquinone-8 + 0.0030965 Riboflavin + RNA transcription + 0.17946 L-serine + 0.0030965 Siroheme + 0.0030965 sulfate + 0.0030965 Spermidine + 0.001885 minor teichoic acid (acetylgalactosamine glucose phosphate, n=30) + 0.0030965 5,6,7,8-Tetrahydrofolate + 0.0030965 Thiamine diphosphate + 0.21107 L-threonine + 0.047202 L-tryptophan + 0.12068 L-tyrosine + 0.025011 Undecaprenyl diphosphate + 0.001806 UDP-D-glucuronate + 0.090832 UTP + 0.35223 L-valine + 0.0030965 Zinc → 0.025011 Peptidoglycan polymer (n-1 subunits) + 40 ADP + 0.0030965 apoprotein + Produced biomass + 0.0030965 Cobinamide + 0.0030965 5,6-Dimethylbenzimidazole + 40 H+ + 39.9969 phosphate + 0.48459 Diphosphate in the cytosol. bio1, no gene assigned.
- H+ + NADH + Riboflavin → NAD+ + Reduced riboflavin in the cytosol. flavin reductase (NAD) (EC 1.5.1.36, 1.5.1.41), encoded by HMPREF1314_RS03880.
- Reduced ferredoxin + NADP+ ⇌ Oxidized ferredoxin + H+ + NADPH in the cytosol. ferredoxin oxidoreductase (EC 1.18.1.2), encoded by HMPREF1314_RS01075.

Genes: HMPREF1314_RS01340, HMPREF1314_RS01345, HMPREF1314_RS01355, HMPREF1314_RS01350, HMPREF1314_RS01360, HMPREF1314_RS04125, HMPREF1314_RS03880, HMPREF1314_RS01075